# DNA replication - Escherichia coli O81 ED1a (commensal)
KEGG pathway ecq03030
Organism: Escherichia coli O81 ED1a (commensal) (Prokaryotes > Bacteria > Enterobacteria > Escherichia)
Projected from a reference pathway through KEGG orthologs, so not all of it need apply to this organism.
Class: Genetic Information Processing > Replication and repair

[Genes]
holE (ECED1_2047): DNA polymerase III, theta subunit [K02345; EC 2.7.7.7]
dnaQ (ECED1_0220): DNA polymerase III epsilon subunit [K02342; EC 2.7.7.7]
dnaE (ECED1_0190): DNA polymerase III alpha subunit [K02337; EC 2.7.7.7]
dnaX (ECED1_0493): DNA polymerase III/DNA elongation factor III, tau and gamma subunits [K02343; EC 2.7.7.7]
holB (ECED1_1242): DNA polymerase III, delta prime subunit [K02341; EC 2.7.7.7]
holA (ECED1_0637): DNA polymerase III, delta subunit [K02340; EC 2.7.7.7]
holD (ECED1_5242): DNA polymerase III, psi subunit [K02344; EC 2.7.7.7]
holC (ECED1_5112): DNA polymerase III, chi subunit [K02339; EC 2.7.7.7]
dnaN (ECED1_4392): DNA polymerase III, beta subunit [K02338; EC 2.7.7.7]
dnaB (ECED1_4766): replicative DNA helicase [K02314; EC 5.6.2.3]
dnaG (ECED1_3735): DNA primase [K02316; EC 2.7.7.101]
ECED1_2649: Putative single stranded DNA-binding protein of prophage [K03111]
ECED1_3309: putative single-stranded DNA-binding protein (SSB) (Helix-destabilizing protein) [K03111]
ssb (ECED1_3589): Single-stranded DNA-binding protein (SSB) (Helix-destabilizing protein) [K03111]
ssb (ECED1_4784): Single-stranded DNA-binding protein [K03111]
rnhA (ECED1_0219): ribonuclease HI, degrades RNA of DNA-RNA hybrids [K03469; EC 3.1.26.4]
rnhB (ECED1_0189): ribonuclease HII, degrades RNA of DNA-RNA hybrids [K03470; EC 3.1.26.4]
polA (ECED1_4564): fused DNA polymerase I 5'->3' exonuclease; 3'->5' polymerase; 3'->5' exonuclease [K02335; EC 2.7.7.7]
ligA (ECED1_2855): DNA ligase, NAD(+)-dependent [K01972; EC 6.5.1.2]
ligB (ECED1_4330): DNA ligase, NAD(+)-dependent [K01972; EC 6.5.1.2]
